One subsystem of . (ModelSEED/MicrobiomeNotebooks), a genome-scale metabolic model of Anaerobutyricum hallii DSM 3353: 10 reactions and 5 genes.
The model file names no subsystems; reactions are grouped by the subsystem or pathway that their identifiers have in BiGG, VMH, KEGG or MetaCyc, so a group may be only a fragment of its pathway.

- D-Ribulose5-phosphate => Formate + H+ + 3-4-dihydroxy-2-butanone4-phosphate in the cytosol. D-ribulose 5-phosphate formate-lyase (L-3,4-dihydroxybutan-2-one 4-phosphate-forming) (EC 4.1.99.12), encoded by MPKEFC_00875.
- 4--1-D-Ribitylamino-5-aminouracil + 3-4-dihydroxy-2-butanone4-phosphate => 2 H2O + Phosphate + H+ + 6-7-Dimethyl-8--1-D-ribityllumazine in the cytosol. 5-amino-6-(D-ribitylamino)uracil butanedionetransferase (EC 2.5.1.78), encoded by MPKEFC_00880.
- H+ + 2 6-7-Dimethyl-8--1-D-ribityllumazine => Riboflavin + 4--1-D-Ribitylamino-5-aminouracil in the cytosol. 6,7-Dimethyl-8-(1-D-ribityl)lumazine:6,7-dimethyl-8-(1-D-ribityl)lumazine 2,3-butanediyltransferase (EC 2.5.1.9), encoded by MPKEFC_00870.
- ATP + Riboflavin <=> ADP + FMN + H+ in the cytosol. ATP:riboflavin 5'-phosphotransferase (EC 2.7.1.26), encoded by MPKEFC_07145.
- ATP + FMN => PPi + FAD in the cytosol. ATP:FMN adenylyltransferase (EC 2.7.7.2), encoded by MPKEFC_07145.
- 3 H2O + GTP => PPi + Formate + 3 H+ + 2,5-Diamino-6-(5'-phosphoribosylamino)-4-pyrimidineone in the cytosol. GTP 7,8-8,9-dihydrolase (diphosphate-forming) (EC 3.5.4.25), encoded by MPKEFC_00875.
- H2O + H+ + 2,5-Diamino-6-(5'-phosphoribosylamino)-4-pyrimidineone => NH3 + 5-Amino-6--5-phosphoribosylaminouracil in the cytosol. 2,5-Diamino-6-hydroxy-4-(5-phosphoribosylamino)-pyrimidine 2-aminohydrolase (EC 3.5.4.26), encoded by MPKEFC_00865.
- NADP + 5-Amino-6--5-phosphoribitylaminouracil <=> NADPH + H+ + 5-Amino-6--5-phosphoribosylaminouracil in the cytosol. 5-amino-6-(5-phosphoribitylamino)uracil:NADP+ 1'-oxidoreductase (EC 1.1.1.193), encoded by MPKEFC_00865.
- H2O + H+ + 2,5-diamino-6-ribitylamino-4(3H)-pyrimidinone 5'-phosphate => NH3 + 5-Amino-6--5-phosphoribitylaminouracil in the cytosol. 2,5-diamino-6-ribitylamino-4(3H)-pyrimidinone 5'-phosphate deaminase (EC 3.5.4.-), encoded by MPKEFC_00865.
- H2O + 5-Amino-6--5-phosphoribitylaminouracil => Phosphate + 4--1-D-Ribitylamino-5-aminouracil in the cytosol. pyrimidine phosphatase (EC 3.1.3.-, 3.1.3.104), no gene assigned.

Subsystem: Riboflavin metabolism